SRR9220375.asm1 (Gibbons-Lab/2021_microbiome_course_data): NAD Metabolism
Organism: an organism or community that the file does not name
6 reactions and 8 genes.
The model file names no subsystems; reactions are grouped by the subsystem or pathway that their identifiers have in BiGG, VMH, KEGG or MetaCyc, so a group may be only a fragment of its pathway.

1. Deamino-NAD+ nucleotidohydrolase (DNADDP), EC 3.6.1.22, 3.6.1.9
   Deamino-NAD+ + H2O → AMP + 2 H+ + Nicotinate D-ribonucleotide  (cytosol)
   Genes: k141_1477_17 or k141_426_1

2. 5'-nucleotidase (NT5C), EC 3.1.3.-, 3.1.3.5
   H2O + Nicotinate D-ribonucleotide → Nicotinate D-ribonucleoside + Phosphate  (cytosol)
   Genes: k141_1320_24 or k141_695_231

3. Nicotinate-mononucleotide adenylyltransferase (NADS2), EC 6.3.5.1
   ATP + Deamino-NAD+ + L-Glutamine + H2O → AMP + L-Glutamate + H+ + NAD+ + Diphosphate  (cytosol)
   Genes: k141_1206_242 or k141_678_2

4. Nicotinamide ribonucleotide phosphohydrolase (NMNHYD), EC 3.1.3.-, 3.1.3.5
   H2O + NMN → Phosphate + N Ribosylnicotinamide  (cytosol)
   Genes: k141_1320_24 or k141_695_231

5. Purine nucleoside phosphorylase (PNP), EC 2.4.2.1
   Phosphate + N Ribosylnicotinamide ⇌ H+ + Nicotinamide + Alpha-D-Ribose 1-phosphate  (cytosol)
   Genes: k141_1076_1 or k141_1531_16

6. Nucleotide phosphatase (NP1), EC 2.4.2.1
   H+ + Nicotinate + Alpha-D-Ribose 1-phosphate → Nicotinate D-ribonucleoside + Phosphate  (cytosol)
   Genes: k141_1076_1

Genes: k141_1477_17, k141_426_1, k141_1206_242, k141_678_2, k141_1320_24, k141_695_231, k141_1076_1, k141_1531_16